One subsystem of GCA_014931415.1 (dienerlab/2026_strain_course), a genome-scale metabolic model of an organism or community that the file does not name: 3 reactions and 1 gene.

1. NADPH:oxidized-thioredoxin oxidoreductase, EC 1.8.1.9
   H+ + NADPH + trdox → NADP + trdrd  (cytosol)
   Genes: CP063121_1_1134

2. L-cysteine,glutathione:NADP+ oxidoreductase (disulfide-forming), EC 1.8.1.9
   NADPH + S-Glutathionyl-L-cysteine → GSH + NADP + L-Cysteine  (cytosol)
   Genes: CP063121_1_1134

3. methaneselenol:NADP+ oxidoreductase, EC 1.8.1.9
   2 H+ + 2 NADPH + Methylselenic acid → 2 H2O + 2 NADP + Methaneselenol  (cytosol)
   Genes: CP063121_1_1134

Subsystem: thioredoxin pathway